Carbon fixation pathways in prokaryotes in Methylotenera mobilis (strain JLW8 / ATCC BAA-1282 / DSM 17540)
Subsystem of Path2Models BMID000000140785, a genome-scale metabolic model of Methylotenera mobilis (strain JLW8 / ATCC BAA-1282 / DSM 17540). It holds 21 reactions and 44 genes.
The model assigns no subsystems; reactions are grouped by the KEGG pathway of their KEGG reaction, so a group may be only a fragment of its pathway. Arrows are two-way because the pipeline did not curate directions.

1. Succinate:CoA ligase (ADP-forming) (MNXR4958_i), EC 6.2.1.4, 6.2.1.5
   ADP + phosphate + succinyl-CoA(5-) <=> CoA + succinate(2-) + ATP  (intracellular)
   Genes: Mmol_0676 or Mmol_0677
   KEGG R00405

2. Succinate:(acceptor) oxidoreductase (MNXR55430_i), EC 1.3.5.1, 1.3.99.1
   H(+) + succinate(2-) + FAD <=> H(+) + FADH2 + fumarate(2-)  (intracellular)
   Genes: Mmol_0757 or Mmol_0758 or Mmol_0759 or Mmol_0760
   KEGG R00408

3. (S)-malate hydro-lyase (fumarate-forming) (MNXR2338_i), EC 4.2.1.2
   H2O + fumarate(2-) <=> (S)-malate  (intracellular)
   Genes: Mmol_0764 or MetaCyc_GHCF_787_MONOMER
   KEGG R01082

4. succinyl-CoA:malate CoA-transferase (MNXR14596_i), EC 2.8.3.-
   succinyl-CoA(5-) + (S)-malate <=> (S)-malyl-CoA + succinate(2-)  (intracellular)
   Genes: Mmol_0676 or Mmol_0677
   KEGG R00406

5. (S)-malate:NAD+ oxidoreductase (MNXR3464_i), EC 1.1.1.299, 1.1.1.37, 1.1.1.38
   H(+) + NADH(2-) + oxaloacetate <=> NAD(+) + (S)-malate  (intracellular)
   KEGG R00342

6. 5-methyltetrahydrofolate:NAD+ oxidoreductase (MNXR3644_i), EC 1.5.1.20
   H(+) + NADH(2-) + (6R)-5,10-methylenetetrahydrofolate <=> 5-methyltetrahydrofolate(2-) + NAD(+)  (intracellular)
   Genes: Mmol_2189 or MetaCyc_GHCF_2244_MONOMER
   KEGG R07168

7. isocitrate hydro-lyase (cis-aconitate-forming) (MNXR30609_i), EC 4.2.1.3
   H2O + cis-aconitate(3-) <=> isocitrate(3-)  (intracellular)
   Genes: Mmol_0766
   KEGG R01900

8. Isocitrate:NADP+ oxidoreductase (decarboxylating) (MNXR31729_i), EC 1.1.1.42
   CO(2) + 2-oxoglutarate + NADPH <=> NADP(+) + isocitrate(3-)  (intracellular)
   Genes: Mmol_0597
   KEGG R00267

9. 5,10-methylenetetrahydrofolate:NADP+ oxidoreductase (MNXR3642_i), EC 1.5.1.5
   (6R)-5,10-methylenetetrahydrofolate + NADP(+) <=> (6R)-5,10-methenyltetrahydrofolate + NADPH  (intracellular)
   Genes: Mmol_0217 or MetaCyc_GHCF_223_MONOMER
   KEGG R01220

10. 5,10-Methenyltetrahydrofolate 5-hydrolase (decyclizing) (MNXR3641_i), EC 3.5.4.9, 6.3.4.3
   H2O + (6R)-5,10-methenyltetrahydrofolate <=> H(+) + 10-formyltetrahydrofolate(2-)  (intracellular)
   Genes: Mmol_0217 or MetaCyc_GHCF_223_MONOMER
   KEGG R01655

11. Formate:tetrahydrofolate ligase (ADP-forming) (MNXR2319_i), EC 3.5.4.9, 6.3.4.3
   ATP + formate + (6S)-5,6,7,8-tetrahydrofolate <=> 10-formyltetrahydrofolate(2-) + ADP + phosphate  (intracellular)
   Genes: Mmol_0403 or Mmol_1281 or MetaCyc_GHCF_223_MONOMER
   KEGG R00943

12. formate:NADP+ oxidoreductase (MNXR6148_i), EC 1.2.1.2, 1.2.1.43
   formate + NADP(+) <=> CO(2) + NADPH  (intracellular)
   Genes: Mmol_2031 or Mmol_2033 or Mmol_2034 or Mmol_2035 or MetaCyc_GHCF_2085_MONOMER or MetaCyc_GHCF_2087_MONOMER or MetaCyc_GHCF_2089_MONOMER
   KEGG R00134

13. pyruvate:ferredoxin 2-oxidoreductase (CoA-acetylating) (MNXR56605_i), EC 1.2.7.-, 1.2.7.1
   H(+) + CO(2) + reduced ferredoxin + acetyl-CoA(4-) <=> CoA + oxidized ferredoxin + pyruvate  (intracellular)
   Genes: Mmol_0653 or Mmol_0654 or Mmol_0656
   KEGG R01196

14. 2-oxoglutarate:ferredoxin oxidoreductase (decarboxylating) (MNXR3972_i), EC 1.2.7.3
   2 H(+) + CO(2) + 2 reduced ferredoxin + succinyl-CoA(5-) <=> CoA + 2 oxidized ferredoxin + 2-oxoglutarate  (intracellular)
   Genes: Mmol_0656
   KEGG R01197

15. Pyruvate:carbon-dioxide ligase (ADP-forming) (MNXR4112_i), EC 6.4.1.1
   pyruvate + ATP + bicarbonate <=> H(+) + oxaloacetate + ADP + phosphate  (intracellular)
   Genes: Mmol_1149 or Mmol_1150 or MetaCyc_GHCF_1183_MONOMER or MetaCyc_GHCF_1184_MONOMER
   KEGG R00344

16. acetyl-CoA:oxaloacetate C-acetyltransferase [(pro-S)-carboxymethyl-forming, ADP-phosphorylating] (MNXR389_i), EC 2.3.3.8, 4.1.3.6
   CoA + citrate + ATP <=> acetyl-CoA(4-) + oxaloacetate + ADP + phosphate  (intracellular)
   Genes: Mmol_0197 or Mmol_0751 or Mmol_0753
   KEGG R00352

17. Acetate:CoA ligase (AMP-forming) (MNXR453_i), EC 6.2.1.1
   diphosphate(3-) + AMP + acetyl-CoA(4-) <=> CoA + acetate + ATP  (intracellular)
   Genes: Mmol_1379 or MetaCyc_GHCF_1421_MONOMER
   KEGG R00235

18. Acetyl-CoA:carbon-dioxide ligase (ADP-forming) (MNXR358_i), EC 6.4.1.2
   H(+) + malonyl-CoA(5-) + ADP + phosphate <=> acetyl-CoA(4-) + ATP + bicarbonate  (intracellular)
   Genes: Mmol_0155 or Mmol_0156 or Mmol_0982 or Mmol_1288
   KEGG R00742

19. ATP:pyruvate,water phosphotransferase (MNXR4414_i), EC 2.7.9.2
   H2O + pyruvate + ATP <=> 2 H(+) + AMP + phosphoenolpyruvate + phosphate  (intracellular)
   Genes: Mmol_1348 or Mmol_1977 or MetaCyc_GHCF_1390_MONOMER
   KEGG R00199

20. citrate hydro-lyase (cis-aconitate-forming) (MNXR443_i), EC 4.2.1.3, 4.2.1.4
   H2O + cis-aconitate(3-) <=> citrate  (intracellular)
   Genes: Mmol_0766 or MetaCyc_GHCF_789_MONOMER
   KEGG R01325

21. R05076 (MNXR59771_i)
   H2O + mesaconyl-C1-CoA <=> (2R,3S)-β-methylmalyl-CoA  (intracellular)
   Genes: Mmol_0752
   KEGG R05076